Bacillus_subtilis_subsp._subtilis_str._168_SEED_model (yw595/SEED): Lysine degradation
Organism: Bacillus subtilis subsp. subtilis str. 168
3 reactions and 7 genes.
The model file names no subsystems; reactions are grouped by the subsystem or pathway that their identifiers have in BiGG, VMH, KEGG or MetaCyc, so a group may be only a fragment of its pathway.

reaction | equation | compartment | EC | gene rule | PMID
rxn00321_2: L-Lysine 2,3-aminomutase | L-Lysine <=> L-beta-Lysine | cytosol | 5.4.3.2 | peg.1973 | -
rxn00322_2: L-Lysine carboxy-lyase | L-Lysine + H+ => CO2 + Cadaverine | cytosol | 4.1.1.18 | peg.27 | -
rxn00868_2: Butanoyl-CoA:(acceptor) 2,3-oxidoreductase | NADH + H+ + Crotonyl-CoA => NAD + Butyryl-CoA | cytosol | 1.3.1.44 | (peg.452) or (peg.2419) or (peg.1830) or (peg.3724) or (peg.3287) | -